Phospholipid Biosynthesis CL(16:1(9Z)/16:0/16:1(9Z)/16:0) (SMP0001501, PW001486)

Organism: Escherichia coli
Category: Metabolite Pathway / Metabolic

Summary
Phospholipids are membrane components in E. coli. The major phospholipids of E. coli are phosphatidylethanolamine, phosphatidylglycerol, and cardiolipin. All phospholipids contain sn-glycerol-3-phosphate esterified with fatty acids at the sn-1 and sn-2 positions. The reaction starts from a glycerone phosphate (dihydroxyacetone phosphate) produced in glycolysis. The glycerone phosphate is transformed into an sn-glycerol 3-phosphate (glycerol 3 phosphate) by NADPH-driven glycerol-3-phosphate dehydrogenase. sn-Glycerol 3-phosphate is transformed to a 1-acyl-sn-glycerol 3-phosphate (lysophosphatidic acid). This can be achieved by an sn-glycerol-3-phosphate acyltransferase that interacts either with a long-chain acyl-CoA or with an acyl-[acp]. The 1-acyl-sn-glycerol 3-phosphate is transformed into a 1,2-diacyl-sn-glycerol 3-phosphate (phosphatidic acid) through a 1-acylglycerol-3-phosphate O-acyltransferase. This compound is then converted into a CPD-diacylglycerol through a CTP phosphatidate cytididyltransferase. CPD-diacylglycerol can be transformed either into an L-1-phosphatidylserine or an L-1-phosphatidylglycerol-phosphate through a phosphatidylserine synthase or a phosphatidylglycerophosphate synthase, respectively. The L-1-phosphatidylserine transforms into L-1-phosphatidylethanolamine through a phosphatidylserine decarboxylase. On the other hand, L-1-phosphatidylglycerol-phosphate gets transformed into an L-1-phosphatidyl-glycerol through a phosphatidylglycerophosphatase. These 2 products combine to produce a cardiolipin and an ethanolamine. The L-1 phosphatidyl-glycerol can also interact with cardiolipin synthase resulting in a glycerol and a cardiolipin.

Steps
1. Dihydroxyacetone phosphate + Hydrogen Ion + NADPH => NADP + Glycerol 3-phosphate; enzyme: glycerol-3-phosphate dehydrogenase (aerobic) (gpsA); EC 1.1.1.94
2. Acyl carrier protein (acpP) + Glycerol 3-phosphate => Acyl carrier protein (acpP) + LPA(18:1(9Z)/0:0); enzyme: Glycerol-3-phosphate acyltransferase (plsB)
3. LPA(18:1(9Z)/0:0) + Stearoyl-CoA => Coenzyme A + DG(19:1(9Z)/18:1(9Z)/0:0); enzyme: 1-acyl-sn-glycerol-3-phosphate acyltransferase (plsC)
4. Acyl carrier protein (acpP) + LPA(18:1(9Z)/0:0) => Acyl carrier protein (acpP) + DG(19:1(9Z)/18:1(9Z)/0:0); enzyme: 1-acyl-sn-glycerol-3-phosphate acyltransferase (plsC)
5. Octadecenoyl-CoA (N-C18:1CoA) + Glycerol 3-phosphate => Coenzyme A + LPA(18:1(9Z)/0:0); enzyme: Glycerol-3-phosphate acyltransferase (plsB)
6. CDP-DG(19:1(9Z)/18:1(9Z)) + Glycerol 3-phosphate => Cytidine monophosphate + Hydrogen Ion + PGP(18:1(9Z)/18:1(9Z)); enzyme: CDP-diacylglycerol--glycerol-3-phosphate 3-phosphatidyltransferase (pgsA)
7. 2 DG(16:1(9Z)/16:0/0:0) + Cytidine triphosphate + Hydrogen Ion => 2 CDP-DG(16:1(9Z)/16:0) + Pyrophosphate; enzyme: Phosphatidate cytidylyltransferase (cdsA)
8. CDP-DG(19:1(9Z)/18:1(9Z)) + L-Serine => Cytidine monophosphate + Hydrogen Ion + PS(19:iso/18:1(9Z)); enzyme: CDP-diacylglycerol--serine O-phosphatidyltransferase (pssA)
9. Water + PGP(16:0/16:0) => PG(16:0/16:0) + Phosphate; enzyme: phosphatidylglycerophosphatase (pgpB, pgpA)
10. PS(16:1(9Z)/16:1(9Z)) + Hydrogen Ion => PE(16:1(9Z)/16:1(9Z)) + Carbon dioxide; enzyme: Phosphatidylserine decarboxylase proenzyme (psd)
11. PE(16:1(9Z)/16:1(9Z)) + PG(16:0/16:0) => Ethanolamine + CL(16:1(9Z)/16:0/16:1(9Z)/16:0); enzyme: cardiolipin synthase c (clsC)

Linked pathways
glycolysis and pyruvate dehydrogenase (SMP00807)

Proteins
1-acyl-sn-glycerol-3-phosphate acyltransferase (plsC, P26647); Glycerol-3-phosphate dehydrogenase [NAD(P)+] (gpsA, P0A6S7); Phosphatidylglycerophosphatase A (pgpA, P18200); CDP-diacylglycerol--serine O-phosphatidyltransferase (pssA, P23830); Acyl carrier protein (acpP, P0A6A8); Glycerol-3-phosphate acyltransferase (plsB, P0A7A7); CDP-diacylglycerol--glycerol-3-phosphate 3-phosphatidyltransferase (pgsA, P0ABF8); cardiolipin synthase c (clsC, P75919); Phosphatidate cytidylyltransferase (cdsA, P0ABG1); Phosphatidylserine decarboxylase proenzyme (psd, P0A8K1); Phosphatidylglycerophosphatase B (pgpB, P0A924)

Metabolites
CDP-DG(16:1(9Z)/16:0); CDP-DG(19:1(9Z)/18:1(9Z)); CL(16:1(9Z)/16:0/16:1(9Z)/16:0); Carbon dioxide; Coenzyme A; Cytidine monophosphate; Cytidine triphosphate; DG(16:1(9Z)/16:0/0:0); DG(19:1(9Z)/18:1(9Z)/0:0); Dihydroxyacetone phosphate; Ethanolamine; Glycerol 3-phosphate; Hydrogen Ion; L-Serine; LPA(18:1(9Z)/0:0); NADP; NADPH; Octadecenoyl-CoA (N-C18:1CoA); PE(16:1(9Z)/16:1(9Z)); PG(16:0/16:0); PGP(16:0/16:0); PGP(18:1(9Z)/18:1(9Z)); PS(16:1(9Z)/16:1(9Z)); PS(19:iso/18:1(9Z)); Phosphate; Pyrophosphate; Stearoyl-CoA; Water

References
PMID 26443744, PMID 8041620, PMID 9278503, PMID 16738553, PMID 10074094, PMID 6251087, PMID 6997313, PMID 1557036, PMID 2995358, PMID 2002065, PMID 9205837, PMID 3042771, PMID 7610040, PMID 3003065, PMID 8195097, PMID 9097040, PMID 2846511, PMID 8940025